Organism: Homo sapiens
Category: Metabolic

Reactions and transport
1. NADH + Dihydroxyacetone phosphate + Hydrogen Ion => NAD + Glycerol 3-phosphate; enzyme: Glycerol-3-phosphate dehydrogenase [NAD(+)], cytoplasmic (GPD1)
2. Oleoyl-CoA + Glycerol 3-phosphate => Coenzyme A + LPA(18:1(9Z)/0:0); enzyme: Glycerol-3-phosphate acyltransferase 1, mitochondrial (GPAM)
3. Eicosanoyl-CoA + LPA(18:1(9Z)/0:0) => Coenzyme A + PA(18:1(9Z)/20:0); enzyme: 1-acyl-sn-glycerol-3-phosphate acyltransferase alpha (AGPAT1)
4. Water + PA(18:1(9Z)/20:0) => DG(18:1(9Z)/20:0/0:0) + Phosphate; enzyme: Phosphatidate phosphatase LPIN1 (LPIN1)
5. DG(18:1(9Z)/20:0/0:0) + Docosadienoyl-CoA => Coenzyme A + TG(18:1(9Z)/20:0/22:2(13Z,16Z)); enzyme: Diacylglycerol O-acyltransferase 1 (DGAT1)

Linked pathways
Glycolysis via Dihydroxyacetone phosphate

Proteins
Glycerol-3-phosphate acyltransferase 1, mitochondrial (GPAM, Q9HCL2); Glycerol-3-phosphate dehydrogenase [NAD(+)], cytoplasmic (GPD1, P21695); 1-acyl-sn-glycerol-3-phosphate acyltransferase alpha (AGPAT1, Q99943); Diacylglycerol O-acyltransferase 1 (DGAT1, O75907); Phosphatidate phosphatase LPIN1 (LPIN1, Q14693)

Metabolites
Coenzyme A; DG(18:1(9Z)/20:0/0:0); Dihydroxyacetone phosphate; Docosadienoyl-CoA; Eicosanoyl-CoA; Glycerol 3-phosphate; Hydrogen Ion; LPA(18:1(9Z)/0:0); NAD; NADH; Oleoyl-CoA; PA(18:1(9Z)/20:0); Phosphate; TG(18:1(9Z)/20:0/22:2(13Z,16Z)); Water

Description
A triglyceride (TG, triacylglycerol, TAG, or triacylglyceride) is an ester derived from glycerol and three fatty acids. Triglycerides are the main constituents of body fat in humans and other animals, as well as vegetable fat. They are also present in the blood to enable the bidirectional transference of adipose fat and blood glucose from the liver, and are a major component of human skin oils. (Wikipedia) De novo biosynthesis of triglycerides is also known as the phosphatidic acid pathway, and it is mainly associated with the liver and adipose tissue. All membrane-localized enzymes are coloured dark green in the image. First, dihydroxyacetone phosphate (or glycerone phosphate) from glycolysis is used by the cytosolic enzyme glycerol-3-phosphate dehydrogenase [NAD(+)] to synthesize sn-glycerol 3-phosphate. Second, the mitochondrial outer membrane enzyme glycerol-3-phosphate acyltransferase esterifies an acyl-group to the sn-1 position of sn-glycerol 3-phosphate to form 1-acyl-sn-glycerol 3-phosphate (lysophosphatidic acid or LPA). The next three steps are localized to the endoplasmic reticulum membrane. The enzyme 1-acyl-sn-glycerol-3-phosphate acyltransferase converts LPA into phosphatidic acid (1,2-diacyl-sn-glycerol 3-phosphate) by esterifying an acyl-group to the sn-2 position of the glycerol backbone. Next, magnesium-dependent phosphatidate phosphatase catalyzes the conversion of phosphatidic acid into diacylglycerol. Last, the enzyme diacylglycerol O-acyltransferase synthesizes triacylglycerol from diacylglycerol and a fatty acyl-CoA.

References
PMID 18238778, PMID 21873652, PMID 16214399, PMID 8944226, PMID 24549054, PMID 7772607, PMID 14702039, PMID 17974005

Pathway: De Novo Triacylglycerol Biosynthesis TG(18:1(9Z)/20:0/22:2(13Z,16Z)) (SMP0022203, PW023078)